Reactions with no subsystem in an organism or community that the file does not name (part 4 of 4)
Subsystem of allOutput (diCenzo-GC/S_meliloti_pSymA_swapping), a genome-scale metabolic model of an organism or community that the file does not name. It holds 449 reactions and 371 genes.

reaction | equation | compartment | EC | gene rule | PMID
galactosyltransferase I (LPS core synthesis) | UDP-glucose + glucosyl-inner core oligosaccharide lipid A → UDP + galactosyl-glucosyl-inner core oligosaccharide lipid A | cytosol | - | unknown gene | -
glucosyltransferase II (LPS core synthesis) | UDP-glucose + galactosyl-glucosyl-inner core oligosaccharide lipid A → UDP + glucosyl-galactosyl-glucosyl-inner core oligosaccharide lipid A | cytosol | - | Annotation_Ak83.CDS.12283 or Annotation_Ak83.CDS.12284 or Annotation_Ak83.CDS.12285 | -
glucosyltransferase III (LPS core synthesis) | UDP-glucose + glucosyl-galactosyl-glucosyl-inner core oligosaccharide lipid A → UDP + glucosyl-glucosyl-galactosyl-glucosyl-inner core oligosaccharide lipid A | cytosol | - | Annotation_Ak83.CDS.12283 or Annotation_Ak83.CDS.12284 or Annotation_Ak83.CDS.12285 | -
heptosyltransferase IV (LPS core synthesis) | ADP-L-glycero-D-manno-heptose + glucosyl-glucosyl-galactosyl-glucosyl-inner core oligosaccharide lipid A → core oligosaccharide lipid A + ADP | cytosol | - | unknown gene | -
uricase | H2O + O2 + Urate → CO2 + H2O2 + Allantoin | cytosol | 1.7.3.3 | Annotation_Ak83.CDS.14094 or Annotation_Ak83.CDS.13259 | -
4-amino-5-hydroxymethyl-2-methylpyrimidine synthetase | H2O + AIR ⇌ 2 H+ + Phosphate + 0.5 O2 + Glycolaldehyde + Toxopyrimidine | cytosol | - | Annotation_Ak83.CDS.9695 | -
Spermidine synthase | Putrescine + S-Adenosyl-L-methionine → Spermidine + CO2 + 5-Methylthioadenosine | cytosol | - | unknown gene | -
5,6-dimethylbenzimidazole synthase | O2 + FMNH2 ⇌ H2O + D-Erythrose4-phosphate + Dimethylbenzimidazole | cytosol | - | Annotation_Ak83.CDS.12564 | -
Glucosyltransferase | UDP-glucose + alpha-D-Galactosyl-diphosphoundecaprenol ⇌ UDP + cpdEPSi2 | cytosol | - | Annotation_Ak83.CDS.10112 | -
Glucosyltransferase | UDP-glucose + cpdEPSi2 ⇌ UDP + cpdEPSi3 | cytosol | - | Annotation_Ak83.CDS.10113 | -
Acetyltransferase | Acetyl-CoA + cpdEPSi3 ⇌ CoA + cpdEPSi4 | cytosol | - | Annotation_Ak83.CDS.10126 | -
Glucosyltransferase | UDP-glucose + cpdEPSi4 ⇌ UDP + cpdEPSi5 | cytosol | - | Annotation_Ak83.CDS.10111 | -
Glucosyltransferase | UDP-glucose + cpdEPSi5 ⇌ UDP + cpdEPSi6 | cytosol | - | Annotation_Ak83.CDS.10110 | -
Glucosyltransferase | UDP-glucose + cpdEPSi6 ⇌ UDP + cpdEPSi7 | cytosol | - | Annotation_Ak83.CDS.10121 | -
Glucosyltransferase | UDP-glucose + cpdEPSi7 ⇌ UDP + cpdEPSi8 | cytosol | - | Annotation_Ak83.CDS.10119 | -
Succinyltransferase | Succinyl-CoA + cpdEPSi8 ⇌ UDP + cpdEPSi9 | cytosol | - | Annotation_Ak83.CDS.10115 | -
Glucosyltransferase | UDP-glucose + cpdEPSi9 ⇌ UDP + cpdEPSi10 | cytosol | - | unknown gene | -
Pyruvyltransferase | H2O + Phosphoenolpyruvate + cpdEPSi10 ⇌ H+ + Phosphate + cpdEPSi11 | cytosol | - | Annotation_Ak83.CDS.10120 | -
Galactosamine kinase | ATP + D-Chondrosamine → ADP + D-Galactosamine 6-phosphate | cytosol | - | Annotation_Ak83.CDS.10459 | -
N-methyl-L-glutamate synthase | H2O + N5-Methyl-L-glutamine ⇌ L-Glutamate + NH3 + N-Methyl-L-glutamate | cytosol | - | Annotation_Ak83.CDS.14229 and Annotation_Ak83.CDS.14230 and Annotation_Ak83.CDS.14231 | -
Hydrogenobyrinate  <=> Hydrogenobyrinate a,c diamide | H2O + 2 ATP + 2 L-Glutamine + Hydrogenobyrinate ⇌ PPi + 2 ADP + 2 L-Glutamate + Hydrogenobyrinate diamide | cytosol | - | Annotation_Ak83.CDS.12727 | -
N-methyl glutamate dehydrogenase | NADH + H2O + N-Methyl-L-glutamate ⇌ NAD + L-Glutamate + Formaldehyde | cytosol | - | Annotation_Ak83.CDS.14224 and Annotation_Ak83.CDS.14225 and Annotation_Ak83.CDS.14226 and Annotation_Ak83.CDS.14227 | -
N-acetylglutaminylglutamine amide synthase | L-Glutamine + cpdNAGG ⇌ L-Glutamate + cpdNAGGA | cytosol | - | Annotation_Ak83.CDS.9191 | -
10-Formyltetrahydrofolate:L-glutamate ligase (ADP-forming) | ATP + L-Glutamate + 10-Formyltetrahydrofolate → H+ + Phosphate + ADP + 10-Formyl-THF-L-glutamate | cytosol | 6.3.2.12, 6.3.2.17 | Annotation_Ak83.CDS.14172 and Annotation_Ak83.CDS.14172 | -
4-Hydroxy-L-glutamate:2-oxoglutarate aminotransferase | 2-Oxoglutarate + 4-Hydroxy-L-glutamate ⇌ L-Glutamate + 4-Hydroxy-2-oxoglutarate | cytosol | 2.6.1.23 | (Annotation_Ak83.CDS.12756 or Annotation_Ak83.CDS.13177 or Annotation_Ak83.CDS.12446 or Annotation_Ak83.CDS.14446 or Annotation_Ak83.CDS.11028 or Annotation_Ak83.CDS.9610 or Annotation_Ak83.CDS.13356 or Annotation_Ak83.CDS.14092) or (Annotation_Ak83.CDS.8307 or Annotation_Ak83.CDS.12685 or Annotation_Ak83.CDS.8332) | -
(5-Glutamyl)-peptide:amino-acid 5-glutamyltransferase | H+ + L-Glutamate + L-3-Cyanoalanine → H2O + CO2 + gamma-Glutamyl-3-aminopropiononitrile | cytosol | 2.3.2.2 | Annotation_Ak83.CDS.9723 | -
aminopeptidase | H2O + gly-glu-L ⇌ L-Glutamate + Glycine | cytosol | - | Annotation_Ak83.CDS.14290 or Annotation_Ak83.CDS.8574 or Annotation_Ak83.CDS.11556 or (Annotation_Ak83.CDS.10069 or Annotation_Ak83.CDS.12450) or Annotation_Ak83.CDS.11768 | -
aminopeptidase | H2O + ala-L-glu-L ⇌ L-Glutamate + L-Alanine | cytosol | - | Annotation_Ak83.CDS.14290 or Annotation_Ak83.CDS.8574 or Annotation_Ak83.CDS.11556 or (Annotation_Ak83.CDS.10069 or Annotation_Ak83.CDS.12450) or Annotation_Ak83.CDS.11768 | -
aminopeptidase | H2O + ala-L-asp-L ⇌ L-Alanine + L-Aspartate | cytosol | 3.4.13.18 | Annotation_Ak83.CDS.14290 or Annotation_Ak83.CDS.8574 or Annotation_Ak83.CDS.11556 or (Annotation_Ak83.CDS.10069 or Annotation_Ak83.CDS.12450) or Annotation_Ak83.CDS.11768 | -
aminopeptidase | H2O + H+ + met-L-ala-L ⇌ L-Alanine + L-Methionine | cytosol | - | Annotation_Ak83.CDS.8574 or Annotation_Ak83.CDS.14290 or (Annotation_Ak83.CDS.10069 or Annotation_Ak83.CDS.12450) or Annotation_Ak83.CDS.11768 or Annotation_Ak83.CDS.11556 | -
aminopeptidase | H2O + Ala-Gln ⇌ L-Glutamine + L-Alanine | cytosol | 3.4.13.18 | Annotation_Ak83.CDS.14290 or Annotation_Ak83.CDS.8574 or Annotation_Ak83.CDS.11556 or (Annotation_Ak83.CDS.10069 or Annotation_Ak83.CDS.12450) or Annotation_Ak83.CDS.11768 | -
aminopeptidase | H2O + L-alanylglycine ⇌ L-Alanine + Glycine | cytosol | 3.4.13.18 | Annotation_Ak83.CDS.14290 or Annotation_Ak83.CDS.8574 or Annotation_Ak83.CDS.11556 or (Annotation_Ak83.CDS.10069 or Annotation_Ak83.CDS.12450) or Annotation_Ak83.CDS.11768 | -
aminopeptidase | H2O + Gly-Met ⇌ Glycine + L-Methionine | cytosol | 3.4.13.18 | Annotation_Ak83.CDS.14290 or Annotation_Ak83.CDS.8574 or Annotation_Ak83.CDS.11556 or (Annotation_Ak83.CDS.10069 or Annotation_Ak83.CDS.12450) or Annotation_Ak83.CDS.11768 | -
aminopeptidase | H2O + gly-asp-L ⇌ L-Aspartate + Glycine | cytosol | 3.4.13.18 | Annotation_Ak83.CDS.14290 or Annotation_Ak83.CDS.8574 or Annotation_Ak83.CDS.11556 or (Annotation_Ak83.CDS.10069 or Annotation_Ak83.CDS.12450) or Annotation_Ak83.CDS.11768 | -
aminopeptidase | H2O + gly-asn-L ⇌ Glycine + L-Asparagine | cytosol | - | Annotation_Ak83.CDS.14290 or Annotation_Ak83.CDS.8574 or Annotation_Ak83.CDS.11556 or (Annotation_Ak83.CDS.10069 or Annotation_Ak83.CDS.12450) or Annotation_Ak83.CDS.11768 | -
aminopeptidase | H2O + Gly-Gln ⇌ L-Glutamine + Glycine | cytosol | 3.4.13.18 | Annotation_Ak83.CDS.14290 or Annotation_Ak83.CDS.8574 or Annotation_Ak83.CDS.11556 or (Annotation_Ak83.CDS.10069 or Annotation_Ak83.CDS.12450) or Annotation_Ak83.CDS.11768 | -
Gly-Cys aminopeptidase | H2O + Gly-Cys ⇌ L-Cysteine + Glycine | cytosol | 3.4.11.2 | Annotation_Ak83.CDS.14290 or Annotation_Ak83.CDS.8574 or Annotation_Ak83.CDS.11556 or (Annotation_Ak83.CDS.10069 or Annotation_Ak83.CDS.12450) or Annotation_Ak83.CDS.11768 | -
Gly-Leu aminopeptidase | H2O + Gly-Leu ⇌ L-Leucine + Glycine | cytosol | 3.4.11.2 | Annotation_Ak83.CDS.14290 or Annotation_Ak83.CDS.8574 or Annotation_Ak83.CDS.11556 or (Annotation_Ak83.CDS.10069 or Annotation_Ak83.CDS.12450) or Annotation_Ak83.CDS.11768 | -
Gly-Phe aminopeptidase | H2O + Gly-Phe ⇌ Glycine + L-Phenylalanine | cytosol | 3.4.11.2 | Annotation_Ak83.CDS.14290 or Annotation_Ak83.CDS.8574 or Annotation_Ak83.CDS.11556 or (Annotation_Ak83.CDS.10069 or Annotation_Ak83.CDS.12450) or Annotation_Ak83.CDS.11768 | -
Gly-Try aminopeptidase | H2O + Gly-Tyr ⇌ L-Tyrosine + Glycine | cytosol | 3.4.11.2 | Annotation_Ak83.CDS.14290 or Annotation_Ak83.CDS.8574 or Annotation_Ak83.CDS.11556 or (Annotation_Ak83.CDS.10069 or Annotation_Ak83.CDS.12450) or Annotation_Ak83.CDS.11768 | -
thiazole phosphate synthesis | ATP + L-Tyrosine + L-Cysteine + 1-deoxy-D-xylulose5-phosphate → H2O + PPi + CO2 + AMP + L-Alanine + 4-Hydroxy-benzylalcohol + 4-Methyl-5--2-phosphoethyl-thiazole | cytosol | - | Annotation_Ak83.CDS.9693 and Annotation_Ak83.CDS.9692 | -
aminopeptidase | H2O + Ala-His ⇌ L-Alanine + L-Histidine | cytosol | 3.4.13.18 | Annotation_Ak83.CDS.14290 or Annotation_Ak83.CDS.8574 or Annotation_Ak83.CDS.11556 or (Annotation_Ak83.CDS.10069 or Annotation_Ak83.CDS.12450) or Annotation_Ak83.CDS.11768 | -
aminopeptidase | H2O + ala-L-Thr-L ⇌ L-Threonine + L-Alanine | cytosol | - | Annotation_Ak83.CDS.14290 or Annotation_Ak83.CDS.8574 or Annotation_Ak83.CDS.11556 or (Annotation_Ak83.CDS.10069 or Annotation_Ak83.CDS.12450) or Annotation_Ak83.CDS.11768 | -
Threonine phosphate synthase | ATP + L-Threonine ⇌ ADP + L-Threonine phosphate | cytosol | - | unknown gene | -
sulphur atom for Fe_S cluster biogenesis | L-Cysteine → L-Alanine + S | cytosol | - | Annotation_Ak83.CDS.12459 | -
Iron sulfur cluster assembly | 4 Fe2+ + 2 S → cpdFe4S4 | cytosol | - | Annotation_Ak83.CDS.12038 | -
Symbiosis cofactors | Mg + Calomide + Oxidized glutathione + H+ + ATP + Molybdate + Homocitrate + cpdFe4S4 + Pyridoxol + hemeO + Thiamin → cpdSymCoF | cytosol | - | none (spontaneous) | -
O-Succinyl-L-homoserine succinate-lyase (adding cysteine) | Succinate + Cystathionine ⇌ L-Cysteine + O-Succinyl-L-homoserine | cytosol | 2.5.1.48 | Annotation_Ak83.CDS.14218 or Annotation_Ak83.CDS.13364 or Annotation_Ak83.CDS.13067 | -
N-acetylglutaminylglutamine synthase | Acetyl-CoA + 2 L-Glutamine ⇌ CoA + H2O + H+ + cpdNAGG | cytosol | - | Annotation_Ak83.CDS.9190 | -
dimethylamine monooxygenase | NADH + H+ + O2 + (CH3)2NH ⇌ NAD + H2O + Methanamine + Formaldehyde | cytosol | - | Annotation_Ak83.CDS.14244 and Annotation_Ak83.CDS.14243 and Annotation_Ak83.CDS.14242 and Annotation_Ak83.CDS.14241 | -
Stachydrine N-demethylation | NADH + H+ + O2 + Stachydrine ⇌ NAD + H2O + Formaldehyde + cpdNMLP | cytosol | - | Annotation_Ak83.CDS.9079 and Annotation_Ak83.CDS.9078 and Annotation_Ak83.CDS.8260 | -
N-methyl-L-proline N-demethylation | H2O + O2 + cpdNMLP ⇌ H2O2 + L-Proline + Formaldehyde | cytosol | - | Annotation_Ak83.CDS.10181 | -
Malonyl-CoA synthetase | CoA + ATP + Malonate → PPi + Malonyl-CoA + AMP | cytosol | - | Annotation_Ak83.CDS.7991 | -
b-ketoacyl synthetase (n-C14:0) | 12 NADPH + 17 H+ + 6 Malonyl-CoA + Acetyl-CoA → 7 CoA + 12 NADP + 5 H2O + 6 CO2 + Myristic acid | cytosol | - | Annotation_Ak83.CDS.14385 or Annotation_Ak83.CDS.11757 or Annotation_Ak83.CDS.11836 or Annotation_Ak83.CDS.12721 | -
b-ketoacyl synthetase (n-C18:1) | 15 NADPH + 22 H+ + 8 Malonyl-CoA + Acetyl-CoA → 9 CoA + 15 NADP + 7 H2O + 8 CO2 + octadecenoate | cytosol | - | Annotation_Ak83.CDS.14385 or Annotation_Ak83.CDS.11757 or Annotation_Ak83.CDS.11836 or Annotation_Ak83.CDS.12721 | -
N-acetylglucosaminyltransferase, disaccharide | 2 UDP-N-acetylglucosamine ⇌ 2 UDP + cpdNFIM2 | cytosol | - | Annotation_Ak83.CDS.8899 | -
N-acetylglucosaminyltransferase, trisaccharide | UDP-N-acetylglucosamine + cpdNFIM2 ⇌ UDP + cpdNFIM3 | cytosol | - | Annotation_Ak83.CDS.8899 | -
N-acetylglucosaminyltransferase, tetrasaccharide | UDP-N-acetylglucosamine + cpdNFIM3 ⇌ UDP + cpdNFIM4 | cytosol | - | Annotation_Ak83.CDS.8899 | -
Nod factor backbone deacetylase | H2O + cpdNFIM4 ⇌ H+ + Acetate + cpdNFIM5 | cytosol | - | Annotation_Ak83.CDS.8898 | -
Citrate oxaloacetate-lyase ((pro-3S)-CH2COO- -->acetate) | Citrate ⇌ Acetate + Oxaloacetate | cytosol | 4.1.3.6 | Annotation_Ak83.CDS.13980 | -
Nod factor acetyltransferase | Acetyl-CoA + cpdNFIM5 ⇌ CoA + H+ + cpdNFIM6 | cytosol | - | Annotation_Ak83.CDS.8961 | -
phosphonoacetaldehyde dehydrogenase | NAD + H2O + Phosphonoacetaldehyde ⇌ NADH + H+ + Fosfonet | cytosol | - | Annotation_Ak83.CDS.10210 | -
N,N,N-trimethylamine,NADPH:oxygen oxidoreductase | NADPH + H+ + O2 + (CH3)3N ⇌ NADP + H2O + (CH3)3NO | cytosol | - | Annotation_Ak83.CDS.14245 | -
Ferrocytochrome-c:oxygen oxidoreductase | 4 H+ + 4 Cytochrome c2+ + O2 ⇌ 2 H2O + 4 Cytochrome c3+ | cytosol | 1.7.2.1, 1.9.3.1 | ((Annotation_Ak83.CDS.8963 or Annotation_Ak83.CDS.8458) or Annotation_Ak83.CDS.13371 or (Annotation_Ak83.CDS.11428 or Annotation_Ak83.CDS.9473 or Annotation_Ak83.CDS.10244) or Annotation_Ak83.CDS.13373 or (Annotation_Ak83.CDS.11429 or Annotation_Ak83.CDS.10242) or (Annotation_Ak83.CDS.8965 or Annotation_Ak83.CDS.8460) or (Annotation_Ak83.CDS.8459 or Annotation_Ak83.CDS.8964) or (Annotation_Ak83.CDS.8966 or Annotation_Ak83.CDS.8461) or (Annotation_Ak83.CDS.10242 or Annotation_Ak83.CDS.4227) or Annotation_Ak83.CDS.13370 or Annotation_Ak83.CDS.13725 or Annotation_Ak83.CDS.13372) or ((Annotation_Ak83.CDS.8819) or (Annotation_Ak83.CDS.8820)) | -
1L-myo-Inositol-1-phosphate lyase (isomerizing) | Inositol 1-phosphate ⇌ D-glucose-6-phosphate | cytosol | - | Annotation_Ak83.CDS.9406 | -
rxn00847 | Pyrroloquinoline-quinone + Methanol → Formaldehyde + PQQH2 | cytosol | 1.1.99.8 | Annotation_Ak83.CDS.9474 | -
3-Phospho-D-glyceroyl phosphate phosphohydrolase | H2O + 1,3-Bisphospho-D-glycerate → 2 H+ + Phosphate + 3-Phosphoglycerate | cytosol | 3.6.1.7 | Annotation_Ak83.CDS.2364 | -
Dihydrolipoamide:NAD+ oxidoreductase | NAD + Dihydrolipoamide ⇌ NADH + H+ + Lipoamide | cytosol | 1.8.1.4 | Annotation_Ak83.CDS.13909 or Annotation_Ak83.CDS.13799 or Annotation_Ak83.CDS.12069 | -
R Tartrate carboxy lyase | H+ + Tartrate → CO2 + Glycerate | cytosol | 4.1.1.73 | Annotation_Ak83.CDS.8796 and Annotation_Ak83.CDS.8796 | -
3-Hydroxy-2-methylpropanoate:NAD+ oxidoreductase | NAD + 3-Hydroxyisobutyrate ⇌ NADH + H+ + 3-Oxo-2-methylpropanoate | cytosol | 1.1.1.31 | (Annotation_Ak83.CDS.9798 or Annotation_Ak83.CDS.9770) or (Annotation_Ak83.CDS.13039 or Annotation_Ak83.CDS.10995) | -
2-Methyl-3-oxopropanoate:NAD+ oxidoreductase (CoA-propanoylating) | CoA + NAD + 3-Oxo-2-methylpropanoate ⇌ NADH + CO2 + Propionyl-CoA | cytosol | 1.2.1.27 | Annotation_Ak83.CDS.11245 | -
NG,NG-Dimethyl-L-arginine dimethylamidohydrolase | H2O + NG,NG-Dimethyl-L-arginine → (CH3)2NH + Citrulline | cytosol | 3.5.3.18 | Annotation_Ak83.CDS.10376 | -
2-Methylpropanoyl-CoA:oxygen 2,3-oxidoreductase | O2 + 2 Isobutyryl-CoA → 2 H2O + 2 Methacrylyl-CoA | cytosol | 1.3.99.2 | Annotation_Ak83.CDS.8535 or Annotation_Ak83.CDS.13040 or Annotation_Ak83.CDS.7779 | -
2-Acetolactate methylmutase | ALCTT ⇌ 2-Oxo-3-hydroxyisovalerate | cytosol | 5.4.99.3 | Annotation_Ak83.CDS.12854 | -
4a-hydroxytetrahydrobiopterin hydro-lyase | 4a-Hydroxytetrahydrobiopterin ⇌ H2O + Dihydrobiopterin | cytosol | 4.2.1.96 | Annotation_Ak83.CDS.14023 | -
Undecaprenyl-diphospho-N-acetylmuramoyl-(N-acetylglucosamine)- | ATP + NH3 + Undecaprenyl-diphospho-N-acetylmuramoyl-(N-acetylglucosamine)-L-alanyl-D-glutamyl-L-lysyl-D-alanyl-D-alanine → H+ + Phosphate + ADP + Undecaprenyl-diphospho-N-acetylmuramoyl-(N-acetylglucosamine)-L-alanyl-D-glutaminyl-L-lysyl-D-alanyl-D-alanine | cytosol | 6.3.1.2 | Annotation_Ak83.CDS.12359 or (Annotation_Ak83.CDS.7684 or Annotation_Ak83.CDS.7685 or Annotation_Ak83.CDS.7697 or Annotation_Ak83.CDS.7677) | -
Undecaprenyl-diphospho-N-acetylmuramoyl-(N-acetylglucosamine)- | ATP + NH3 + Undecaprenyl-diphospho-N-acetylmuramoyl--N-acetylglucosamine-L-ala-D-glu-meso-2-6-diaminopimeloyl-D-ala-D-ala → H+ + Phosphate + ADP + Undecaprenyl-diphospho-N-acetylmuramoyl-(N-acetylglucosamine)-L-alanyl-D-glutaminyl-meso-2,6-diaminopimeloyl-D-alanyl-D-alanine | cytosol | 6.3.1.2 | Annotation_Ak83.CDS.12359 or (Annotation_Ak83.CDS.7684 or Annotation_Ak83.CDS.7685 or Annotation_Ak83.CDS.7697 or Annotation_Ak83.CDS.7677) | -
rxn03931 | H2O + DKDI → H+ + DKH | cytosol | 3.7.1.- | Annotation_Ak83.CDS.14492 | -
ATP:5-dehydro-2-deoxy-D-gluconate 6-phosphotransferase | ATP + DKH ⇌ ADP + DKHP | cytosol | - | Annotation_Ak83.CDS.14490 and Annotation_Ak83.CDS.14493 | -
nitric oxide, NAD(P)H2:oxygen oxidoreductase | NADH + 2 O2 + 2 NO ⇌ NAD + H+ + 2 Nitrate | cytosol | 1.14.12.17 | Annotation_Ak83.CDS.8445 | -
nitric oxide, NADPH2:oxygen oxidoreductase | NADPH + 2 O2 + 2 NO ⇌ NADP + H+ + 2 Nitrate | cytosol | 1.14.12.17 | Annotation_Ak83.CDS.8445 | -
rxn04132 | H2O + 5-Hydroxyisourate → CO2 + (R)-Allantoin | cytosol | - | (Annotation_Ak83.CDS.10031 or Annotation_Ak83.CDS.10395) or unknown gene | -
rxn04133 | H2O + 5-Hydroxyisourate → CO2 + Allantoin | cytosol | - | unknown gene (can also be spontaneous) | -
NCAIR synthetase and NCAIR mutase | ATP + H2CO3 + AIR → H+ + Phosphate + ADP + 5'-Phosphoribosyl-4-carboxy-5-aminoimidazole | cytosol | - | Annotation_Ak83.CDS.6640 and Annotation_Ak83.CDS.13649 | -
FACOAL140(ISO) | CoA + H+ + ATP + fa1 → PPi + AMP + fa1coa | cytosol | 6.2.1.3 | (Annotation_Ak83.CDS.11774 or Annotation_Ak83.CDS.10941 or Annotation_Ak83.CDS.11411 or Annotation_Ak83.CDS.12411) or (Annotation_Ak83.CDS.10657 or Annotation_Ak83.CDS.9022) | -
FACOAL150(anteiso) | CoA + H+ + ATP + fa4 → PPi + AMP + fa4coa | cytosol | 6.2.1.3 | (Annotation_Ak83.CDS.11774 or Annotation_Ak83.CDS.10941 or Annotation_Ak83.CDS.11411 or Annotation_Ak83.CDS.12411) or (Annotation_Ak83.CDS.10657 or Annotation_Ak83.CDS.9022) | -
FACOAL150(ISO) | CoA + H+ + ATP + fa3 → PPi + AMP + fa3coa | cytosol | 6.2.1.3 | (Annotation_Ak83.CDS.11774 or Annotation_Ak83.CDS.10941 or Annotation_Ak83.CDS.11411 or Annotation_Ak83.CDS.12411) or (Annotation_Ak83.CDS.10657 or Annotation_Ak83.CDS.9022) | -
FACOAL160(ISO) | CoA + H+ + ATP + fa6 → PPi + AMP + fa6coa | cytosol | 6.2.1.3 | (Annotation_Ak83.CDS.11774 or Annotation_Ak83.CDS.10941 or Annotation_Ak83.CDS.11411 or Annotation_Ak83.CDS.12411) or (Annotation_Ak83.CDS.10657 or Annotation_Ak83.CDS.9022) | -
FACOAL170(anteiso) | CoA + H+ + ATP + fa12 → PPi + AMP + fa12coa | cytosol | 6.2.1.3 | (Annotation_Ak83.CDS.11774 or Annotation_Ak83.CDS.10941 or Annotation_Ak83.CDS.11411 or Annotation_Ak83.CDS.12411) or (Annotation_Ak83.CDS.10657 or Annotation_Ak83.CDS.9022) | -
FACOAL170(ISO) | CoA + H+ + ATP + fa11 → PPi + AMP + fa11coa | cytosol | 6.2.1.3 | (Annotation_Ak83.CDS.11774 or Annotation_Ak83.CDS.10941 or Annotation_Ak83.CDS.11411 or Annotation_Ak83.CDS.12411) or (Annotation_Ak83.CDS.10657 or Annotation_Ak83.CDS.9022) | -
MECDPDH | NADH + H+ + 2-C-methyl-D-erythritol2-4-cyclodiphosphate → NAD + H2O + 1-Hydroxy-2-methyl-2-butenyl 4-diphosphate | cytosol | - | Annotation_Ak83.CDS.14076 | -
iron (III) dicitrate transport via ABC system | H2O [cytosol] + ATP [cytosol] + 2 Citrate [extracellular space] + fe3 [extracellular space] → fe3 [cytosol] + H+ [cytosol] + Phosphate [cytosol] + ADP [cytosol] + 2 Citrate [cytosol] | several | - | Annotation_Ak83.CDS.9947 | -
citrate hydro-lyase | Citrate ⇌ Isocitrate | cytosol | 4.2.1.3 | Annotation_Ak83.CDS.14035 | -
aldehyde dehydrogenase (aminoacetaldehyde, NAD) | NAD + H2O + Aminoacetaldehyde → NADH + 2 H+ + Glycine | cytosol | - | (Annotation_Ak83.CDS.8946 or Annotation_Ak83.CDS.7950) or (Annotation_Ak83.CDS.8088 or Annotation_Ak83.CDS.9067) | -
Ferredoxin:NADP+ oxidoreductase | NADP + H+ + Reducedferredoxin ⇌ NADPH + Oxidizedferredoxin | cytosol | 1.18.1.2 | Annotation_Ak83.CDS.12092 or Annotation_Ak83.CDS.8934 | -
Glycolate oxidase | Ubiquinone-8 + Glycolate ⇌ Glyoxalate + Ubiquinol-8 | cytosol | - | Annotation_Ak83.CDS.4085 and Annotation_Ak83.CDS.11301 and Annotation_Ak83.CDS.11302 | -
aldehyde dehydrogenase (glyoxylate, NAD) | NAD + H2O + Glyoxalate ⇌ NADH + 2 H+ + Oxalate | cytosol | - | (Annotation_Ak83.CDS.8946 or Annotation_Ak83.CDS.7950) or (Annotation_Ak83.CDS.8088 or Annotation_Ak83.CDS.9067) | -
Glycolate oxidase | Glycolate + 2-Demethylmenaquinone 8 → Glyoxalate + 2-Demethylmenaquinol 8 | cytosol | - | Annotation_Ak83.CDS.4085 and Annotation_Ak83.CDS.11301 and Annotation_Ak83.CDS.11302 | -
Lysophospholipase L1 (2-acylglycerophosphoethanolamine, n-C18:0) (periplasm) | H2O + H+ + L-2-Lysophosphatidylethanolamine → Glycerophosphoethanolamine + ocdca | cytosol | 3.1.1.5 | Annotation_Ak83.CDS.13685 or Annotation_Ak83.CDS.12991 | -
Lysophospholipase L2 (2-acylglycerophosphotidate, n-C14:1) | H2O + 2-tetradec-7-enoyl-sn-glycerol 3-phosphate → tetradecenoate + H+ + Glycerol-3-phosphate | cytosol | 3.1.1.5 | Annotation_Ak83.CDS.13685 or Annotation_Ak83.CDS.12991 | -
Lysophospholipase L2 (2-acylglycerophosphoethanolamine, n-C14:1) | H2O + 2-Acyl-sn-glycero-3-phosphoethanolamine tetradec-7-enoyl → tetradecenoate + H+ + Glycerophosphoethanolamine | cytosol | 3.1.1.5 | Annotation_Ak83.CDS.13685 or Annotation_Ak83.CDS.12991 | -
Lysophospholipase L2 (2-acylglycerophosphoglycerol, n-C14:1) | H2O + 2-Acyl-sn-glycero-3-phosphoglycerol tetradec-7-enoyl → tetradecenoate + H+ + Glycerophosphoglycerol | cytosol | 3.1.1.5 | Annotation_Ak83.CDS.13685 or Annotation_Ak83.CDS.12991 | -
NADH dehydrogenase (demethylmenaquinone-8 & 0 protons) | NADH + H+ + 2-Demethylmenaquinone 8 → NAD + 2-Demethylmenaquinol 8 | cytosol | 1.6.5.2, 1.6.5.3 | Annotation_Ak83.CDS.12865 or Annotation_Ak83.CDS.10042 | -
Sulfate adenyltransferase | H2O + ATP + Sulfate + GTP ⇌ PPi + Phosphate + GDP + APS | cytosol | - | (Annotation_Ak83.CDS.11470 or Annotation_Ak83.CDS.10453) and (Annotation_Ak83.CDS.10452 or Annotation_Ak83.CDS.11469 or Annotation_Ak83.CDS.8903) | -
APSPTi | trdrd + APS → Sulfite + AMP + trdox | cytosol | 1.8.4.10 | Annotation_Ak83.CDS.11471 and Annotation_Ak83.CDS.11471 | -
peptide-methionine:thioredoxin-disulfide S-oxidoreductase | H2O + trdox + Peptide-L-methionine ⇌ trdrd + Peptide-L-methionine (R)-S-oxide | cytosol | 1.8.4.12 | (Annotation_Ak83.CDS.11517 or Annotation_Ak83.CDS.10893 or Annotation_Ak83.CDS.8344) or (Annotation_Ak83.CDS.8840) | -
cysteine synthase (Thiosulfate) | trdrd + O-Acetyl-L-serine + H2S2O3 → Acetate + Sulfite + trdox + L-Cysteine | cytosol | 2.5.1.47, 2.5.1.49 | Annotation_Ak83.CDS.14479 or Annotation_Ak83.CDS.12337 | -
hydrogen peroxide reductase (thioredoxin) | H2O2 + trdrd → 2 H2O + trdox | cytosol | 1.11.1.- | Annotation_Ak83.CDS.8229 | -
guanylate kinase (GMP:dATP) | GMP + dATP ⇌ dADP + GDP | cytosol | - | Annotation_Ak83.CDS.11760 or Annotation_Ak83.CDS.10346 | -
alpha-N-arabinofuranosidase | 2 H2O + Arabinan → 3 L-Arabinose | cytosol | 3.2.1.55 | Annotation_Ak83.CDS.10144 | -
adenylate kinase (Inorganic triphosphate) | H+ + AMP + Triphosphate ⇌ PPi + ADP | cytosol | - | Annotation_Ak83.CDS.11987 | -
S-adenosylmethione:2-demethylmenaquinone methyltransferase | S-Adenosyl-L-methionine + 2-Demethylmenaquinone 8 → H+ + S-Adenosyl-homocysteine + Menaquinone 8 | cytosol | - | Annotation_Ak83.CDS.14504 | -
dihydroorotic acid (menaquinone-8) | S-Dihydroorotate + Menaquinone 8 → Orotate + Menaquinol 8 | cytosol | 1.3.3.1 | Annotation_Ak83.CDS.11011 | -
Glycolate oxidase | Glycolate + Menaquinone 8 → Glyoxalate + Menaquinol 8 | cytosol | - | Annotation_Ak83.CDS.4085 and Annotation_Ak83.CDS.11301 and Annotation_Ak83.CDS.11302 | -
NADH dehydrogenase (menaquinone-8 & 0 protons) | NADH + H+ + Menaquinone 8 → NAD + Menaquinol 8 | cytosol | 1.6.5.3 | Annotation_Ak83.CDS.12865 or Annotation_Ak83.CDS.10042 | -
Precorrin 3A + Oxygen <=> Precorrin 3B | 0.5 O2 + Precorrin 3A ⇌ Precorrin 3B | cytosol | - | Annotation_Ak83.CDS.13786 | -
2-octaprenyl-6-methoxyphenol hydroxylase | O2 + 2-Octaprenyl-6-methoxyphenol → H2O + 2-Octaprenyl-6-methoxy-1,4-benzoquinone | cytosol | - | Annotation_Ak83.CDS.13992 or Annotation_Ak83.CDS.12394 | -
aminopeptidase | H2O + gly-pro-L → H+ + L-Proline + Glycine | cytosol | - | Annotation_Ak83.CDS.14290 or Annotation_Ak83.CDS.8574 or Annotation_Ak83.CDS.11556 or (Annotation_Ak83.CDS.10069 or Annotation_Ak83.CDS.12450) or Annotation_Ak83.CDS.11768 | -
aminopeptidase | H2O + Ala-Leu → L-Alanine + L-Leucine | cytosol | 3.4.13.18 | Annotation_Ak83.CDS.14290 or Annotation_Ak83.CDS.8574 or Annotation_Ak83.CDS.11556 or (Annotation_Ak83.CDS.10069 or Annotation_Ak83.CDS.12450) or Annotation_Ak83.CDS.11768 | -
RNA transcription | 100 H2O + 121.91 ATP + 21.91 UTP + 28.09 GTP + 28.09 CTP → RNA + 100 PPi + 100 H+ + 100 Phosphate + 100 ADP | cytosol | - | Annotation_Ak83.CDS.13215 and Annotation_Ak83.CDS.13167 and Annotation_Ak83.CDS.10898 and unknown gene and Annotation_Ak83.CDS.11990 and unknown gene and Annotation_Ak83.CDS.14050 and Annotation_Ak83.CDS.13576 and Annotation_Ak83.CDS.11958 and unknown gene and Annotation_Ak83.CDS.11683 and Annotation_Ak83.CDS.11957 and Annotation_Ak83.CDS.14375 | -
protein synthesis reaction | 4.2 ATP + 228 L-Tyrosyl-tRNA(Tyr) + 1197 L-Alanyl-tRNA + 730 L-Arginyl-tRNA + 93 L-Cysteinyl-tRNA(Cys) + 843 Glycyl-tRNA(Gly) + 210 L-Histidyl-tRNA(His) + 546 L-Isoleucyl-tRNA(Ile) + 1015 L-Leucyl-tRNA + 319 L-Lysyl-tRNA + 213 L-Methionyl-tRNA + 393 L-Phenylalanyl-tRNA(Phe) + 501 L-Prolyl-tRNA(Pro) + 578 L-Seryl-tRNA(Ser) + 513 L-Threonyl-tRNA(Thr) + 138 L-Tryptophanyl-tRNA(Trp) + 755 L-Valyl-tRNA(Val) + 30 N-Formylmethionyl-tRNA + 529 L-Aspartyl-tRNA(Asp) + 582 L-Glutamyl-tRNA-Glu + 289 Gln-tRNA(Gln) + 263 Asn-tRNA(Asn) + 19930 GTP → 228 tRNA(Tyr) + 1197 tRNA(Ala) + 730 tRNA(Arg) + 263 tRNA(Asn) + 529 tRNA(Asp) + 93 tRNA(Cys) + 289 tRNA(Gln) + 582 tRNA-Glu + 843 tRNA(Gly) + 210 tRNA(His) + 546 tRNA(Ile) + 1015 tRNA(Leu) + 319 tRNA(Lys) + 243 tRNA(Met) + 393 tRNA(Phe) + 501 tRNA(Pro) + 578 tRNA(Ser) + 513 tRNA(Thr) + 138 tRNA(Trp) + 755 tRNA(Val) + Protein + 9964 H2O + 19934.2 Phosphate + 4.2 ADP + 19930 GDP | cytosol | - | Annotation_Ak83.CDS.14381 and Annotation_Ak83.CDS.14393 and Annotation_Ak83.CDS.14423 and Annotation_Ak83.CDS.14424 and Annotation_Ak83.CDS.14507 and unknown gene and Annotation_Ak83.CDS.11748 and Annotation_Ak83.CDS.11750 and Annotation_Ak83.CDS.11751 and Annotation_Ak83.CDS.11857 and Annotation_Ak83.CDS.11858 and Annotation_Ak83.CDS.11908 and Annotation_Ak83.CDS.11953 and Annotation_Ak83.CDS.11954 and Annotation_Ak83.CDS.4785 and Annotation_Ak83.CDS.11956 and Annotation_Ak83.CDS.11961 and Annotation_Ak83.CDS.11962 and Annotation_Ak83.CDS.11965 and Annotation_Ak83.CDS.11966 and Annotation_Ak83.CDS.11967 and Annotation_Ak83.CDS.11968 and Annotation_Ak83.CDS.11969 and Annotation_Ak83.CDS.11970 and Annotation_Ak83.CDS.11971 and Annotation_Ak83.CDS.11972 and Annotation_Ak83.CDS.11973 and Annotation_Ak83.CDS.11974 and Annotation_Ak83.CDS.11975 and Annotation_Ak83.CDS.11976 and Annotation_Ak83.CDS.11977 and Annotation_Ak83.CDS.11978 and Annotation_Ak83.CDS.11979 and Annotation_Ak83.CDS.11980 and Annotation_Ak83.CDS.11981 and Annotation_Ak83.CDS.11982 and Annotation_Ak83.CDS.11983 and Annotation_Ak83.CDS.11984 and Annotation_Ak83.CDS.11985 and Annotation_Ak83.CDS.11988 and Annotation_Ak83.CDS.11989 and Annotation_Ak83.CDS.11991 and Annotation_Ak83.CDS.12116 and Annotation_Ak83.CDS.12509 and Annotation_Ak83.CDS.12844 and Annotation_Ak83.CDS.13206 and Annotation_Ak83.CDS.13532 and Annotation_Ak83.CDS.13637 and Annotation_Ak83.CDS.13650 and Annotation_Ak83.CDS.13718 and Annotation_Ak83.CDS.13959 and Annotation_Ak83.CDS.13960 and Annotation_Ak83.CDS.14048 and Annotation_Ak83.CDS.14052 and Annotation_Ak83.CDS.14070 and unknown genes | -
Cystathionine L-homocysteine-lyase (deaminating) | H2O + Cystathionine → Pyruvate + NH3 + Homocysteine | cytosol | 4.4.1.8 | Annotation_Ak83.CDS.12100 | -
L-Serine hydro-lyase (adding homocysteine) | L-Serine + Homocysteine ⇌ H2O + Cystathionine | cytosol | 4.2.1.22 | Annotation_Ak83.CDS.7823 | -
(S)-2-methylbutanoyl-CoA:oxygen 2,3-oxidoreductase | O2 + 2 2-Methylbutyryl-CoA → 2 H2O + 2 Tiglyl-CoA | cytosol | 1.3.99.2 | Annotation_Ak83.CDS.8535 or Annotation_Ak83.CDS.13040 or Annotation_Ak83.CDS.7779 | -
(S)-2-methylbutanoyl-CoA:acceptor 2,3-oxidoreductase | FADH2 + Tiglyl-CoA → FAD + 2-Methylbutyryl-CoA | cytosol | 1.3.99.12 | Annotation_Ak83.CDS.9768 | -
biotin-carboxyl-carrier-protein:carbon-dioxide ligase (ADP-forming) | Holo-[carboxylase] + ATP + H2CO3 ⇌ H+ + Phosphate + ADP + Carboxybiotin-carboxyl-carrier protein | cytosol | 6.3.4.14 | Annotation_Ak83.CDS.11931 and Annotation_Ak83.CDS.11932 | -
Acetyl-CoA:carbon-dioxide ligase (ADP-forming) | Acetyl-CoA + Carboxybiotin-carboxyl-carrier protein → Holo-[carboxylase] + Malonyl-CoA | cytosol | 6.4.1.2 | Annotation_Ak83.CDS.14171 and Annotation_Ak83.CDS.13546 | -